Organism: Mus musculus
Category: Metabolite Pathway / Metabolic
Propagated by homology from SMP0021038

## Steps
1. NADH + Dihydroxyacetone phosphate + Hydrogen Ion => NAD + Glycerol 3-phosphate; catalyst: Glycerol-3-phosphate dehydrogenase [NAD(+)], cytoplasmic (Gpd1)
2. Myristoleoyl-CoA + Glycerol 3-phosphate => Coenzyme A + LPA(14:1(9Z)/0:0); catalyst: Glycerol-3-phosphate acyltransferase 1, mitochondrial (Gpam)
3. Transport: LPA(14:1(9Z)/0:0) [Mitochondrial Outer Membrane] => LPA(14:1(9Z)/0:0) [Endoplasmic Reticulum Membrane]
4. LPA(14:1(9Z)/0:0) + Adrenoyl-CoA => Coenzyme A + PA(14:1(9Z)/22:4(7Z,10Z,13Z,16Z)); catalyst: 1-acyl-sn-glycerol-3-phosphate acyltransferase beta (Agpat2)
5. Water + PA(14:1(9Z)/22:4(7Z,10Z,13Z,16Z)) => DG(14:1(9Z)/22:4(7Z,10Z,13Z,16Z)/0:0) + Phosphate; catalyst: Phosphatidate phosphatase LPIN1 (Lpin1)
6. Clupanodonoyl-CoA + DG(14:1(9Z)/22:4(7Z,10Z,13Z,16Z)/0:0) => TG(14:1(9Z)/22:4(7Z,10Z,13Z,16Z)/22:5(7Z,10Z,13Z,16Z,19Z)) + Coenzyme A; catalyst: Diacylglycerol O-acyltransferase 1 (Dgat1)

## Linked pathways
Glycolysis via Dihydroxyacetone phosphate

## Proteins
Diacylglycerol O-acyltransferase 1 (Dgat1, Q9Z2A7); Glycerol-3-phosphate acyltransferase 1, mitochondrial (Gpam, Q61586); Phosphatidate phosphatase LPIN1 (Lpin1, Q91ZP3); 1-acyl-sn-glycerol-3-phosphate acyltransferase beta (Agpat2, Q8K3K7); Glycerol-3-phosphate dehydrogenase [NAD(+)], cytoplasmic (Gpd1, P13707)

## Metabolites
Adrenoyl-CoA; Clupanodonoyl-CoA; Coenzyme A; DG(14:1(9Z)/22:4(7Z,10Z,13Z,16Z)/0:0); Dihydroxyacetone phosphate; Glycerol 3-phosphate; Hydrogen Ion; LPA(14:1(9Z)/0:0); Myristoleoyl-CoA; NAD; NADH; PA(14:1(9Z)/22:4(7Z,10Z,13Z,16Z)); Phosphate; TG(14:1(9Z)/22:4(7Z,10Z,13Z,16Z)/22:5(7Z,10Z,13Z,16Z,19Z)); Water

## Description
A triglyceride (TG, triacylglycerol, TAG, or triacylglyceride) is an ester derived from glycerol and three fatty acids. Triglycerides are the main constituents of body fat in humans and other animals, as well as vegetable fat. They are also present in the blood to enable the bidirectional transference of adipose fat and blood glucose from the liver, and are a major component of human skin oils (Wikipedia). De novo biosynthesis of triglycerides is also known as the phosphatidic acid pathway, and it is mainly associated with the liver and adipose tissue. All membrane-localized enzymes are coloured dark green in the image. First, dihydroxyacetone phosphate (or glycerone phosphate) from glycolysis is used by the cytosolic enzyme glycerol-3-phosphate dehydrogenase [NAD(+)] to synthesize sn-glycerol 3-phosphate. Second, the mitochondrial outer membrane enzyme glycerol-3-phosphate acyltransferase esterifies an acyl-group to the sn-1 position of sn-glycerol 3-phosphate to form 1-acyl-sn-glycerol 3-phosphate (lysophosphatidic acid or LPA). The next three steps are localized to the endoplasmic reticulum membrane. The enzyme 1-acyl-sn-glycerol-3-phosphate acyltransferase converts LPA into phosphatidic acid (1,2-diacyl-sn-glycerol 3-phosphate) by esterifying an acyl-group to the sn-2 position of the glycerol backbone. Next, magnesium-dependent phosphatidate phosphatase catalyzes the conversion of phosphatidic acid into diacylglycerol. Last, the enzyme diacylglycerol O-acyltransferase synthesizes triacylglycerol from diacylglycerol and a fatty acyl-CoA.

## References
PMID 8944226, PMID 3027100, PMID 3755721, PMID 3015943, PMID 11792863, PMID 11138012, PMID 16141072

Pathway: De Novo Triacylglycerol Biosynthesis TG(14:1(9Z)/22:4(7Z,10Z,13Z,16Z)/22:5(7Z,10Z,13Z,16Z,19Z)) (SMP0064725, PW065735)